Inositol phosphate metabolism in Sinorhizobium fredii USDA 257
Subsystem of Path2Models BMID000000142285, a genome-scale metabolic model of Sinorhizobium fredii USDA 257. It holds 14 reactions and 21 genes.
The model assigns no subsystems; reactions are grouped by the KEGG pathway of their KEGG reaction, so a group may be only a fragment of its pathway. Arrows are two-way because the pipeline did not curate directions.

reaction | equation | compartment | EC | gene rule | PMID
MNXR5115_i: D-glyceraldehyde-3-phosphate aldose-ketose-isomerase | glycerone phosphate ⇌ D-glyceraldehyde 3-phosphate | intracellular | 5.3.1.1 | USDA257_c12890 or USDA257_c18590 or USDA257_c34740 | -
MNXR60386_i: 1D-myo-inositol-3-phosphate lyase (isomerizing) | beta-D-glucose 6-phosphate(2-) ⇌ 1D-myo-inositol 3-phosphate(2-) | intracellular | 5.5.1.4 | USDA257_c51250 | -
MNXR3546_i: 1D-myo-Inositol 3-phosphate phosphohydrolase | H2O + 1D-myo-inositol 3-phosphate(2-) ⇌ myo-inositol + phosphate | intracellular | 3.1.3.25 | USDA257_c05210 or USDA257_c22140 or USDA257_c52440 | -
MNXR3109_i: myo-Inositol:NAD+ 2-oxidoreductase | H(+) + NADH(2-) + 2,4,6/3,5-pentahydroxycyclohexanone ⇌ myo-inositol + NAD(+) | intracellular | 1.1.1.18 | USDA257_c20060 or USDA257_c25670 or USDA257_c36220 or USDA257_c47780 | -
MNXR3547_i: 1D-myo-Inositol 4-phosphate phosphohydrolase | H2O + 1D-myo-inositol 4-phosphate(2-) ⇌ myo-inositol + phosphate | intracellular | 3.1.3.25 | USDA257_c05210 or USDA257_c22140 or USDA257_c52440 | -
MNXR3542_i: 1D-myo-Inositol 1-phosphate phosphohydrolase | H2O + 1D-myo-inositol 1-phosphate(2-) ⇌ myo-inositol + phosphate | intracellular | 3.1.3.25 | USDA257_c05210 or USDA257_c22140 or USDA257_c52440 | -
MNXR3607_i: 3-Oxopropanoate:NAD+ oxidoreductase (decarboxylating, CoA-acetylating) | CoA + 3-oxopropanoate + NAD(+) ⇌ NADH(2-) + CO(2) + acetyl-CoA(4-) | intracellular | 1.2.1.-, 1.2.1.18, 1.2.1.27 | USDA257_c03770 | -
MNXR5704_i: 3-Oxopropanoate:NADP+ oxidoreductase (decarboxylating, CoA-acetylating) | CO(2) + acetyl-CoA(4-) + NADPH ⇌ CoA + 3-oxopropanoate + NADP(+) | intracellular | 1.2.1.-, 1.2.1.18 | USDA257_c03770 | -
MNXR36685_i: D-chiro-inositol:NAD+ oxidoreductase | H(+) + NADH(2-) + 2D-2,3,5/4,6-pentahydroxycyclohexanone ⇌ 1D-chiro-inositol + NAD(+) | intracellular | 1.1.1.18, 1.1.1.n6 | USDA257_c20060 or USDA257_c25670 or USDA257_c36220 or USDA257_c47780 | -
MNXR57735_i: 2,4,6/3,5-Pentahydroxycyclohexanone hydro-lyase | H(+) + 3D-3,5/4-trihydroxycyclohexane-1,2-dione + H2O ⇌ 2,4,6/3,5-pentahydroxycyclohexanone | intracellular | 4.2.1.44 | USDA257_c16280 or USDA257_c62080 | -
MNXR36686_i: R09952 | 2,4,6/3,5-pentahydroxycyclohexanone ⇌ 2D-2,3,5/4,6-pentahydroxycyclohexanone | intracellular | 5.3.99.-, 5.3.99.n1 | USDA257_c15220 | -
MNXR60863_i: 3D-(3,5/4)-Trihydroxycyclohexane-1,2-dione acylhydrolase (decyclizing) | H(+) + 3D-3,5/4-trihydroxycyclohexane-1,2-dione + H2O ⇌ H(+) + 5-deoxy-D-glucuronate | intracellular | 3.7.1.-, 3.7.1.n2 | USDA257_c25720 or USDA257_c62090 | -
MNXR18179_i: 5-Deoxy-glucuranate isomerase | 5-dehydro-2-deoxy-D-gluconate ⇌ 5-deoxy-D-glucuronate | intracellular | 5.3.1.-, 5.3.1.n1 | USDA257_c25730 or USDA257_c62070 | -
MNXR8291_i: ATP:5-dehydro-2-deoxy-D-gluconate 6-phosphotransferase | H(+) + 6-phosphonato-5-dehydro-2-deoxy-D-gluconate(3-) + ADP ⇌ 5-dehydro-2-deoxy-D-gluconate + ATP | intracellular | 2.7.1.92 | USDA257_c25710 or USDA257_c62100 | -

Genes: USDA257_c12890, USDA257_c18590, USDA257_c34740, USDA257_c03770, USDA257_c05210, USDA257_c22140, USDA257_c52440, USDA257_c51250, USDA257_c20060, USDA257_c25670, USDA257_c36220, USDA257_c47780, USDA257_c16280, USDA257_c62080, USDA257_c25720, USDA257_c62090, USDA257_c25730, USDA257_c62070, USDA257_c25710, USDA257_c62100, USDA257_c15220